One subsystem of 449673.7 (emmamglass/ProbioticsAndWomensHealth), a genome-scale metabolic model of Bacteroides stercoris ATCC 43183: 30 reactions and 38 genes.
The model file names no subsystems; reactions are grouped by the subsystem or pathway that their identifiers have in BiGG, VMH, KEGG or MetaCyc, so a group may be only a fragment of its pathway.
The model names genes by KEGG entries, such as bpsa:BBU_1201. These are probably homologs, not this organism's own genes.

- Dimethylbenzimidazole + Nicotinate ribonucleotide <-> Niacin + alpha-Ribazole 5'-phosphate + H+ in the cytosol. CobT (EC 2.4.2.21), encoded by bpsa:BBU_1201 or bun:Bun01g_25850 or bpl:BURPS1106A_1037.
- H2O + alpha-Ribazole 5'-phosphate -> alpha-Ribazole + Phosphate in the cytosol. alpha-ribazole 5-phosphate phosphatase (EC 3.1.3.73), encoded by bun:Bun01g_25830.
- alpha-Ribazole + Adenosylcobinamide-GDP <-> H+ + GMP + Calomide in the cytosol. Cobs (EC 2.7.8.26), encoded by bun:Bun01g_25840.
- Cbl + ATP <-> Calomide + Triphosphate in the cytosol. Atp:Cob(I)Alamin Co-Beta-Adenosyltransferase (EC 2.5.1.17), encoded by bun:Bun01g_25730 or bun:Bun01g_10620.
- Cobinamide + ATP <-> Triphosphate + Adenosyl cobinamide in the cytosol. ATP:cobinamide Cobeta-adenosyltransferase (EC 2.5.1.17), encoded by bun:Bun01g_25730 or bun:Bun01g_10620.
- Cob(I)yrinate diamide + ATP <-> Adenosyl cobyrinate diamide + Triphosphate in the cytosol. ATP:cob(I)yrinic acid-a,c-diamide Cobeta-adenosyltransferase (EC 2.5.1.17), encoded by bun:Bun01g_25730 or bun:Bun01g_10620.
- Adenosyl cobyrinate diamide + 4 H2O + 4 ATP + 4 L-Glutamine <-> Adenosylcobyric acid + 4 ADP + 4 Phosphate + 4 L-Glutamate + 4 H+ in the cytosol. adenosylcobyric acid synthase (glutamine-hydrolysing) (EC 6.3.5.10), encoded by bzg:C4H11_11255.
- Cobyrinate + 2 H2O + 2 ATP + 2 L-Glutamine <-> 2 ADP + 2 Phosphate + 2 L-Glutamate + 2 H+ + Cob(II)yrinate diamide in the cytosol. Cobyrinate:L-Glutamine Amido-Ligase (Adp-Forming) (EC 6.3.5.11), encoded by bhl:Bache_2233.
- Hydrogenobyrinate + 2 H2O + 2 ATP + 2 L-Glutamine <-> 2 ADP + 2 Phosphate + 2 L-Glutamate + 2 H+ + Hydrogenobyrinate diamide in the cytosol. rxn06887 (EC 6.3.5.9), encoded by bhl:Bache_2233.
- Co2+ + Hydrogenobyrinate diamide + H2O + ATP <-> Cob(II)yrinate diamide + ADP + Phosphate + 5 H+ in the cytosol. Hydrogenobyrinic-Acid-A,C-Diamide:Cobalt Cobalt-Ligase (Adp-Forming) (EC 6.6.1.2), encoded by bhl:Bache_3229.
- ATP + (R)-1-Aminopropan-2-yl phosphate + Adenosylcobyric acid <-> ADP + Phosphate + H+ + Adenosyl cobinamide phosphate in the cytosol. Adenosylcobinamide-Phosphate Synthase (EC 6.3.1.10), encoded by bun:Bun01g_25800.
- Adenosyl cobinamide + GTP <-> Adenosyl cobinamide phosphate + GDP + H+ in the cytosol. rxn04413 (EC 2.7.1.156), encoded by bun:Bun01g_25860.
- GTP + Adenosyl cobinamide phosphate <-> Adenosylcobinamide-GDP + PPi in the cytosol. Adenosyl cobinamide phosphate guanyltransferase (EC 2.7.7.62), encoded by bun:Bun01g_25860.
- Adenosyl cobinamide + ATP <-> Adenosyl cobinamide phosphate + ADP + H+ in the cytosol. Adenosyl cobinamide kinase (EC 2.7.1.156), encoded by bun:Bun01g_25860.
- 1-Aminopropan-2-ol + ATP + Adenosylcobyric acid <-> ADP + Phosphate + H+ + Adenosyl cobinamide in the cytosol. adenosylcobyric acid:(R)-1-aminopropan-2-ol ligase (ADP-forming) (EC 6.3.1.10), encoded by bun:Bun01g_25800.
- Cobalt-precorrin 5B + S-Adenosyl-L-methionine <-> Cobalt-precorrin 6 + S-Adenosyl-homocysteine + H+ in the cytosol. S-Adenosyl-L-Methionine:Cobalt-Precorrin-5B (C1)-Methyltransferase (EC 2.1.1.195), encoded by fpr:FP2_02770 or fpa:FPR_29210 or bcel:BcellWH2_00361 or pth:PTH_0951.
- Precorrin 3B + S-Adenosyl-L-methionine <-> Precorrin 4 + S-Adenosyl-homocysteine + 2 H+ in the cytosol. S-Adenosyl-L-methionine:precorrin-3B C17-methyltransferase (EC 2.1.1.131), encoded by ipo:Ilyop_2371 or tav:G4V39_09075.
- Cobalt-precorrin 3 + S-Adenosyl-L-methionine <-> Cobalt-precorrin 4 + S-Adenosyl-homocysteine + H+ in the cytosol. precorrin-3B C17-methyltransferase (EC 2.1.1.131), encoded by ipo:Ilyop_2371 or tav:G4V39_09075.
- S-Adenosyl-L-methionine + Precorrin 4 <-> Precorrin 5 + S-Adenosyl-homocysteine + H+ in the cytosol. S-adenosyl-L-methionine:precorrin-4 C11 methyltransferase (EC 2.1.1.133), encoded by tjr:TherJR_1567.
- S-Adenosyl-L-methionine + Cobalt-precorrin 4 <-> Cobalt-precorrin 5 + S-Adenosyl-homocysteine in the cytosol. Precorrin-4 C11-Methyltransferase (EC 2.1.1.133), encoded by tjr:TherJR_1567.
- Precorrin 6B + 2 S-Adenosyl-L-methionine <-> Precorrin 8 + CO2 + 2 S-Adenosyl-homocysteine + 2 H+ in the cytosol. S-Adenosyl-L-Methionine:1-Precorrin-6Y C5,15-Methyltransferase (C-12-Decarboxylating) (EC 2.1.1.132), encoded by bhf:C3V43_04075.
- Precorrin 2 + S-Adenosyl-L-methionine <-> Precorrin 3A + S-Adenosyl-homocysteine + H+ in the cytosol. S-Adenosyl-L-methionine:precorrin-4 C20-methyltransferase (EC 2.1.1.130), encoded by bun:Bun01g_25380.
- S-Adenosyl-L-methionine + Cobalt-precorrin 2 <-> Cobalt-factor III + S-Adenosyl-homocysteine + H+ in the cytosol. S-adenosyl-L-methionine:cobalt-factor-II C20-methyltransferase (EC 2.1.1.151), encoded by bun:Bun01g_25380.
- Sirohydrochlorin + Co2+ <-> Cobalt-precorrin 2 + 2 H+ in the cytosol. Anaerobic Cobalt Chelatase (EC 4.99.1.3), encoded by bhf:C3V43_04150 or bdh:GV66_16995 or kal:KALB_1452.
- 4 Fe2+ + O2 + 4 H+ <-> 4 fe3 + 2 H2O in the cytosol. Ferroxidase, Iron Ii:Oxygen Oxidoreductase (EC 1.16.3.1), encoded by cdrk:B9W14_07240 or pbor:BSF38_03864 or kcr:Kcr_0583 or plh:VT85_11230.
- CoproporphyrinogenIII + 2 S-Adenosyl-L-methionine <-> ProtoporphyrinogenIX + 2 CO2 + 2 L-Methionine + 2 5'-Deoxyadenosine in the cytosol. Coproporphyrinogen-Iii:S-Adenosyl-L-Methionine Oxidoreductase(Decarboxylating) (EC 1.3.98.3, 1.3.99.22), encoded by pet:PEIBARAKI_5567 or dmt:DESME_10785 or csr:Cspa_c34350.
- Hydroxymethylbilane <-> UroporphyrinogenIII + H2O in the cytosol. Hydroxymethylbilane hydro-lyase(cyclizing) (EC 4.2.1.75), encoded by bhl:Bache_0760 or ial:IALB_0540.
- L-Threonine phosphate + H+ -> (R)-1-Aminopropan-2-yl phosphate + CO2 in the cytosol. L-threonine-O-3-phosphate carboxy-lyase (EC 4.1.1.81), encoded by bhl:Bache_2255.
- Mg + Protoporphyrin + H2O + ATP <-> Mg-protoporphyrin IX + ADP + Phosphate + 3 H+ in the cytosol. Magnesium-protoporphyrin IX chelatase (EC 6.6.1.1), encoded by mka:MK0192 or suam:BOO69_19460 or paut:Pdca_14000.
- L-Glutamate1-semialdehyde <-> 5-Aminolevulinate in the cytosol. (S)-4-Amino-5-oxopentanoate 4,5-aminomutase (EC 5.4.3.8), encoded by rgr:FZ934_17450.

Subsystem: Porphyrin and chlorophyll metabolism